Nucleotide interconversion in Acinetobacter calcoaceticus ANC 3680
Subsystem of AGORA2 Acinetobacter calcoaceticus ANC 3680, a genome-scale metabolic model of Acinetobacter calcoaceticus ANC 3680, version 2.01. It holds 66 reactions and 51 genes.

reaction | equation | compartment | EC | gene rule | PMID
ADK1: Adenylate Kinase | AMP + ATP <=> 2 ADP | cytosol | 2.7.4.3 | 1217653.3.3347_17.peg | -
ADK3: Adentylate Kinase (GTP) | AMP + GTP <=> ADP + GDP | cytosol | 2.7.4.10, 2.7.4.4 | 1217653.3.3347_17.peg | -
ADNCYC: Adenylate Cyclase | ATP => 3,5-cyclic AMP(1-) + Diphosphate | cytosol | 4.6.1.1 | (F937_RS08015 or F937_RS13550) or (F937_RS13550 or F937_RS08015) | -
PDE1: 3, 5-Cyclic-Nucleotide Phosphodiesterase | 3,5-cyclic AMP(1-) + H2O => AMP + H+ | cytosol | 3.1.4.17, 3.1.4.53 | F937_RS03220 | -
ADPRDP: ADPribose Diphosphatase | ADPribose + H2O => AMP + 2 H+ + alpha-D-Ribose 5-phosphate | cytosol | 3.6.1.13 | F937_RS15550 or F937_RS03215 | -
ADSS: Adenylosuccinate Synthase | L-aspartate + GTP + IMP => N6-(1,2-Dicarboxyethyl)-AMP + GDP + 2 H+ + phosphate | cytosol | 6.3.4.4 | 1217653.3.3222.peg | -
AP4AH: Ap4A hydrolase | P(1),P(4)-bis(5-adenosyl) tetraphosphate(4-) + H2O => 2 ADP + 2 H+ | cytosol | 3.6.1.41 | F937_RS19200 | -
BPNT: 3, 5-Bisphosphate Nucleotidase | H2O + adenosine 3,5-bismonophosphate(4-) => AMP + phosphate | cytosol | 3.1.3.7, 3.1.3.97 | F937_RS13600 | -
CNNH: 3,5-Cyclic-nucleotide 5-nucleotidohydrolase | 3,5-Cyclic nucleotide + H2O <=> Nucleoside 5-phosphate | cytosol | - | F937_RS03220 | -
CYTK1: Cytidylate Kinase (CMP) | ATP + CMP <=> ADP + CDP | cytosol | 2.7.4.14, 2.7.4.25 | F937_RS13720 or WP_005041075.1 | -
ADK5: adenylate kinase (CTP) | AMP + CTP <=> ADP + CDP | cytosol | - | 1217653.3.3347_17.peg | -
NDPK3: Nucleoside-Diphosphate Kinase (ATP:CDP) | ATP + CDP <=> ADP + CTP | cytosol | 2.7.4.6 | F937_RS01970 or ndk | -
DCTPD2: dCTP deaminase | CTP + H2O + H+ => Ammonium + UTP | cytosol | 3.5.4.13 | dcd or F937_RS18465 | -
CTPS1: CTP Synthase (NH3) | ATP + Ammonium + UTP => ADP + CTP + 2 H+ + phosphate | cytosol | 6.3.4.2 | F937_RS11255 or (WP_004641895.1 or F937_RS16670) | -
NDPK2: Nucleoside-Diphosphate Kinase (ATP:UDP) | ATP + UDP <=> ADP + UTP | cytosol | 2.7.4.6 | 1217653.3.382_16.peg | -
UTPATPT: Uridine triphosphate:AMP phosphotransferase | AMP + UTP <=> ADP + UDP | cytosol | 2.7.4.10 | 1217653.3.3347_17.peg | -
RNDR3: Ribonucleoside-Diphosphate Reductase (CDP) | CDP + Reduced thioredoxin => dCDP + H2O + Oxidized thioredoxin | cytosol | 1.17.4.1 | F937_RS18670 or F937_RS18665 | -
ADK8: adenylate kinase (dCTP) | AMP + dCTP <=> ADP + dCDP | cytosol | - | 1217653.3.3347_17.peg | -
CYTK2: Cytidylate Kinase (dCMP) | ATP + dCMP <=> ADP + dCDP | cytosol | 2.7.4.13, 2.7.4.14, 2.7.4.25 | F937_RS13720 or WP_005041075.1 | -
NDPK7: Nucleoside-Diphosphate Kinase (ATP:dCDP) | ATP + dCDP <=> ADP + dCTP | cytosol | 2.7.4.6 | F937_RS01970 or ndk | -
DCTPD: dCTP deaminase | dCTP + H2O + H+ => dUTP + Ammonium | cytosol | 3.5.4.13 | dcd or F937_RS18465 | -
ADK11: adenylate kinase (dUTP) | AMP + dUTP <=> ADP + dUDP | cytosol | - | 1217653.3.3347_17.peg | -
NDPK6: Nucleoside-Diphosphate Kinase (ATP:dUDP) | ATP + dUDP <=> ADP + dUTP | cytosol | 2.7.4.6 | F937_RS01970 or ndk | -
URIDK3: ATP:dUMP Phosphotransferase | ATP + dUMP <=> ADP + dUDP | cytosol | 3.2.1.18 | (F937_RS06180 or WP_003653783.1) or WP_005038890.1 | -
DGK1: Deoxyguanylate Kinase (dGMP:ATP) | ATP + dGMP <=> ADP + dGDP | cytosol | 2.7.4.12, 2.7.4.13, 2.7.4.8 | (F937_RS06180 or WP_003653783.1) or WP_005037914.1 or (WP_003653783.1 or F937_RS06180) | -
ADK9: adenylate kinase (dGTP) | AMP + dGTP <=> ADP + dGDP | cytosol | - | 1217653.3.3347_17.peg | -
NDPK5: Nucleoside-Diphosphate Kinase (ATP:dGDP) | ATP + dGDP <=> ADP + dGTP | cytosol | 2.7.4.6 | F937_RS01970 or ndk | -
NTPTP1: Nucleoside triphosphate tripolyhydrolase | dGTP + H2O => Deoxyguanosine + triphosphate(5-) | cytosol | 3.1.5.1 | DY143_RS12160 | -
ADK2: adenylate kinase (Inorganic triphosphate) | AMP + triphosphate(5-) <=> ADP + Diphosphate | cytosol | 2.7.4.3 | F937_RS16885 or WP_003652994.1 | -
DURIPP: Deoxyuridine Phosphorylase | Deoxyuridine + phosphate <=> 2-Deoxy-D-ribose 1-phosphate + uracil | cytosol | 2.4.2.1, 2.4.2.2, 2.4.2.3, 2.4.2.4 | F937_RS04865 | -
IMPD: IMP Dehydrogenase | H2O + IMP + NAD+ => H+ + NADH + Xanthosine 5-phosphate | cytosol | 1.1.1.205 | 1217653.3.1306_19.peg or 1217653.3.730_19.peg | -
GMPS2: GMP Synthase | ATP + L-glutamine + H2O + Xanthosine 5-phosphate => AMP + L-glutamate + GMP + 2 H+ + Diphosphate | cytosol | 6.3.5.2 | 1217653.3.1052_17.peg or 1217653.3.2164_17.peg | -
GK1: Guanylate Kinase (GMP:ATP) | ATP + GMP <=> ADP + GDP | cytosol | 2.7.4.8 | (WP_003653783.1 or F937_RS06180) or (F937_RS06180 or WP_003653783.1) | -
GK2: guanylate kinase (GMPdATP) | dATP + GMP <=> dADP + GDP | cytosol | 2.7.4.8 | F937_RS06180 or WP_003653783.1 | -
ADK7: adenylate kinase (dATP) | AMP + dATP <=> ADP + dADP | cytosol | - | 1217653.3.3347_17.peg | -
NDPK8: Nucleoside-Diphosphate Kinase (ATP:dADP) | ATP + dADP <=> ADP + dATP | cytosol | 2.7.4.6 | F937_RS01970 or ndk | -
r0345: ATP:AMP Phosphotransferase Ec:2.7.4.11 | ATP + dAMP(2-) <=> ADP + dADP | cytosol | 2.7.4.11 | WP_003652994.1 or F937_RS16885 | -
NTD9: 5-Nucleotidase (GMP) | GMP + H2O => Guanosine + phosphate | cytosol | 3.1.3.5 | F937_RS12840 | -
r1384: Guanosine Aminohydrolase | Guanosine + H2O + H+ <=> Ammonium + xanthosine | cytosol | 3.5.4.15 | F937_RS02740 | -
PUNP7: Purine-Nucleoside Phosphorylase (Xanthosine) | phosphate + xanthosine <=> alpha-D-Ribose 1-phosphate + Xanthine | cytosol | 2.4.2.-, 2.4.2.1 | F937_RS04865 or F937_RS12210 | -
PUNP1: Purine-Nucleoside Phosphorylase (Adenosine) | Adenosine + phosphate <=> Adenine + alpha-D-Ribose 1-phosphate | cytosol | 2.4.2.1 | F937_RS04865 | -
NTD10: 5-Nucleotidase (XMP) | H2O + Xanthosine 5-phosphate => phosphate + xanthosine | cytosol | 3.1.3.5 | F937_RS12840 | -
INSH: Inosine hydrolase | H2O + Inosine => Hypoxanthine + D-ribose | cytosol | 3.2.2.8 | WP_005036271.1 | -
HXAND: hypoxanthine dehydrogenase | H2O + Hypoxanthine + NAD+ => H+ + NADH + Xanthine | cytosol | 1.17.1.4 | F937_RS08450 or F937_RS08445 or F937_RS08445 | -
NDPK1: Nucleoside-Diphosphate Kinase (ATP:GDP) | ATP + GDP <=> ADP + GTP | cytosol | 2.7.4.6 | F937_RS01970 or ndk | -
NDPK10: Nucleoside-Diphosphate Kinase (ATP:DIDP) | ATP + dIDP <=> ADP + dITP(4-) | cytosol | 2.7.4.6 | ndk | -
NPPH: ATP:nucleoside-phosphate phosphotransferase | ATP + Nucleoside phosphate <=> ADP + Nucleoside diphosphate | cytosol | - | F937_RS06180 or WP_003653783.1 | -
NTD6: 5-Nucleotidase (dAMP) | dAMP(2-) + H2O => 2-deoxyadenosine + phosphate | cytosol | 3.1.3.5, 3.1.3.89 | F937_RS12840 | -
DADA: Deoxyadenosine Deaminase | 2-deoxyadenosine + H2O + H+ => Deoxyinosine + Ammonium | cytosol | 3.5.4.4 | WP_005042975.1 or WP_005041965.1 or F937_RS18880 or F937_RS16315 | -
NTD7: 5-Nucleotidase (AMP) | AMP + H2O => Adenosine + phosphate | cytosol | 3.1.3.5 | F937_RS12840 | -
ADNK1: Adenosine Kinase | Adenosine + ATP => ADP + AMP + H+ | cytosol | 2.7.1.20, 2.7.1.74 | WP_005037197.1 or F937_RS02845 | -
NTD8: 5-Nucleotidase (dGMP) | dGMP + H2O => Deoxyguanosine + phosphate | cytosol | 3.1.3.5, 3.1.3.89 | F937_RS12840 | -
PDE4: 3, 5-Cyclic-Nucleotide Phosphodiesterase | 3,5-cyclic GMP(1-) + H2O => GMP + H+ | cytosol | 3.1.4.17, 3.1.4.35 | F937_RS03220 | -
PPGPPDP: guanosine-3,5-bis(diphosphate) 3-diphosphatase | H2O + Guanosine 3,5-bis(diphosphate) => GDP + Diphosphate | cytosol | 3.1.7.2 | F937_RS06170 | -
RNDR1: Ribonucleoside-Diphosphate Reductase (ADP) | ADP + Reduced thioredoxin => dADP + H2O + Oxidized thioredoxin | cytosol | 1.17.4.1 | F937_RS18670 or F937_RS18665 | -
RNDR2: Ribonucleoside-Diphosphate Reductase (GDP) | GDP + Reduced thioredoxin => dGDP + H2O + Oxidized thioredoxin | cytosol | 1.17.4.1 | F937_RS18670 or F937_RS18665 | -
RNDR4: Ribonucleoside-Diphosphate Reductase (UDP) | Reduced thioredoxin + UDP => dUDP + H2O + Oxidized thioredoxin | cytosol | 1.17.4.1 | F937_RS18670 or F937_RS18665 | -
SADT: Sulfate Adenylyltransferase | ATP + H+ + sulfate => 5-adenylyl sulfate(2-) + Diphosphate | cytosol | 2.7.7.4 | 1217653.3.3368_9.peg or 1217653.3.3369_10.peg | -
ADSK: Adenylyl-Sulfate Kinase | 5-adenylyl sulfate(2-) + ATP => ADP + H+ + Phosphoadenosine phosphosulfate | cytosol | 2.7.1.25 | 1217653.3.3368_9.peg | -
TMDS: Thymidylate Synthase | dUMP + 5,10-Methylenetetrahydrofolate => 7,8-Dihydrofolate + dTMP | cytosol | 2.1.1.45 | 1217653.3.422_20.peg | -
DTMPK: DTMP Kinase | ATP + dTMP => ADP + dTDP | cytosol | 2.7.4.12, 2.7.4.13, 2.7.4.9 | (F937_RS07725 or F937_RS16630) or WP_005037914.1 or WP_005038890.1 | -
ADK10: adenylate kinase (dTTP) | AMP + dTTP <=> ADP + dTDP | cytosol | - | 1217653.3.3347_17.peg | -
NDPK4: Nucleoside-Diphosphate Kinase (ATP:dTDP) | ATP + dTDP <=> ADP + dTTP | cytosol | 2.7.4.6 | F937_RS01970 or ndk | -
UMPK: UMP Kinase | ATP + UMP <=> ADP + UDP | cytosol | 2.7.4.14, 2.7.4.22, 2.7.4.4 | (WP_003652994.1 or F937_RS16885) or (F937_RS06180 or WP_003653783.1) | -
CYTDK3: ITPcytidine 5-phosphotransferase | Cytidine + ITP(3-) => CMP + H+ + IDP(3-) | cytosol | 2.7.4.14 | F937_RS13720 or WP_005041075.1 | -
NDPK9: Nucleoside-Diphosphate Kinase (ATP:IDP) | ATP + IDP(3-) <=> ADP + ITP(3-) | cytosol | 2.7.4.6 | F937_RS01970 or ndk | -

Genes: 1217653.3.3347_17.peg, F937_RS16885, WP_003652994.1, F937_RS08015, F937_RS13550, WP_005037197.1, F937_RS02845, F937_RS15550, F937_RS03215, 1217653.3.3368_9.peg, 1217653.3.3222.peg, F937_RS19200, F937_RS13600, F937_RS03220, F937_RS11255, WP_004641895.1, F937_RS16670, F937_RS13720, WP_005041075.1, WP_005042975.1, WP_005041965.1, F937_RS18880, F937_RS16315, dcd, F937_RS18465, F937_RS06180, WP_003653783.1, WP_005037914.1, F937_RS07725, F937_RS16630, WP_005038890.1, F937_RS04865, 1217653.3.1052_17.peg, 1217653.3.2164_17.peg, F937_RS08450, F937_RS08445, 1217653.3.1306_19.peg, 1217653.3.730_19.peg, WP_005036271.1, F937_RS01970, ndk, 1217653.3.382_16.peg, F937_RS12840, DY143_RS12160, F937_RS06170, F937_RS12210, F937_RS18670, F937_RS18665, 1217653.3.3369_10.peg, 1217653.3.422_20.peg, F937_RS02740